Pyrimidine metabolism in an organism or community that the file does not name
Subsystem of bin47.mdl (vicru93/Community-scale-metabolic-modelling-in-AD), a genome-scale metabolic model of an organism or community that the file does not name. It holds 43 reactions and 21 genes.
The model file names no subsystems; reactions are grouped by the subsystem or pathway that their identifiers have in BiGG, VMH, KEGG or MetaCyc, so a group may be only a fragment of its pathway.

reaction | equation | compartment | EC | gene rule | PMID
dATP:uridine 5'-phosphotransferase | dATP + Uridine <-> H+ + UMP + dADP | cytosol | 2.7.1.48 | bin47.fa_assembly.RAST.CDS.1091 and bin47.fa_assembly.RAST.CDS.1091_mRNA | -
dGTP:uridine 5'-phosphotransferase | dGTP + Uridine <-> H+ + UMP + dGDP | cytosol | 2.7.1.48 | bin47.fa_assembly.RAST.CDS.1091 and bin47.fa_assembly.RAST.CDS.1091_mRNA | -
ATP:UMP phosphotransferase | ATP + H+ + UMP <-> ADP + UDP | cytosol | 2.7.4.4, 2.7.4.14, 2.7.4.22 | bin47.fa_assembly.RAST.CDS.141 | -
dCTP:uridine 5'-phosphotransferase | Uridine + dCTP <-> H+ + UMP + dCDP | cytosol | 2.7.1.48 | bin47.fa_assembly.RAST.CDS.1091 and bin47.fa_assembly.RAST.CDS.1091_mRNA | -
dUTP:uridine 5'-phosphotransferase | Uridine + dUTP <-> H+ + UMP + dUDP | cytosol | 2.7.1.48 | bin47.fa_assembly.RAST.CDS.1091 and bin47.fa_assembly.RAST.CDS.1091_mRNA | -
ITP:uridine 5'-phosphotransferase | ITP + Uridine <-> H+ + IDP + UMP | cytosol | 2.7.1.48 | bin47.fa_assembly.RAST.CDS.1091 and bin47.fa_assembly.RAST.CDS.1091_mRNA | -
ITP:cytidine 5'-phosphotransferase | ITP + Cytidine <-> CMP + H+ + IDP | cytosol | 2.7.1.48 | bin47.fa_assembly.RAST.CDS.1091 and bin47.fa_assembly.RAST.CDS.1091_mRNA | -
dUTP:cytidine 5'-phosphotransferase | dUTP + Cytidine <-> CMP + H+ + dUDP | cytosol | 2.7.1.48 | bin47.fa_assembly.RAST.CDS.1091 and bin47.fa_assembly.RAST.CDS.1091_mRNA | -
ATP:dUMP phosphotransferase | ATP + H+ + dUMP <-> ADP + dUDP | cytosol | 2.7.4.4, 2.7.4.9 | bin47.fa_assembly.RAST.CDS.163_mRNA and bin47.fa_assembly.RAST.CDS.163 | -
dCTP:cytidine 5'-phosphotransferase | dCTP + Cytidine <-> CMP + H+ + dCDP | cytosol | 2.7.1.48 | bin47.fa_assembly.RAST.CDS.1091 and bin47.fa_assembly.RAST.CDS.1091_mRNA | -
dGTP:cytidine 5'-phosphotransferase | dGTP + Cytidine <-> CMP + H+ + dGDP | cytosol | 2.7.1.48 | bin47.fa_assembly.RAST.CDS.1091 and bin47.fa_assembly.RAST.CDS.1091_mRNA | -
dATP:cytidine 5'-phosphotransferase | dATP + Cytidine <-> CMP + H+ + dADP | cytosol | 2.7.1.48 | bin47.fa_assembly.RAST.CDS.1091 and bin47.fa_assembly.RAST.CDS.1091_mRNA | -
GTP:cytidine 5'-phosphotransferase | GTP + Cytidine -> GDP + CMP + H+ | cytosol | 2.7.1.48, 2.7.1.- | bin47.fa_assembly.RAST.CDS.1091 and bin47.fa_assembly.RAST.CDS.1091_mRNA | -
thymidine:phosphate deoxy-alpha-D-ribosyltransferase | Phosphate + Thymidine <-> Thymine + deoxyribose-1-phosphate | cytosol | 2.4.2.4, 2.4.2.2 | bin47.fa_assembly.RAST.CDS.1023_mRNA and bin47.fa_assembly.RAST.CDS.1023 | -
deoxyuridine:orthophosphate 2-deoxy-D-ribosyltransferase | Phosphate + Deoxyuridine <-> Uracil + deoxyribose-1-phosphate | cytosol | 2.4.2.4, 2.4.2.1, 2.4.2.3, 2.4.2.23 | (bin47.fa_assembly.RAST.CDS.572_mRNA and bin47.fa_assembly.RAST.CDS.572) or (bin47.fa_assembly.RAST.CDS.1023_mRNA and bin47.fa_assembly.RAST.CDS.1023) | -
Uridine:phosphate alpha-D-ribosyltransferase | Phosphate + Uridine <-> Uracil + Ribose 1-phosphate | cytosol | 2.4.2.2, 2.4.2.3 | bin47.fa_assembly.RAST.CDS.1023_mRNA and bin47.fa_assembly.RAST.CDS.1023 | -
Cytidine:orthophosphate alpha-D-ribosyltransferase | Phosphate + Cytidine <-> Cytosine + Ribose 1-phosphate | cytosol | 2.4.2.2 | bin47.fa_assembly.RAST.CDS.1023_mRNA and bin47.fa_assembly.RAST.CDS.1023 | -
ATP:deoxyuridine 5'-phosphotransferase | ATP + Deoxyuridine -> ADP + H+ + dUMP | cytosol | 2.7.1.21 | bin47.fa_assembly.RAST.CDS.289 and bin47.fa_assembly.RAST.CDS.289_mRNA | -
5,10-Methylenetetrahydrofolate:dUMP C-methyltransferase | 5-10-Methylenetetrahydrofolate + dUMP -> dTMP + Dihydrofolate | cytosol | 2.1.1.45 | bin47.fa_assembly.RAST.CDS.1129_mRNA and bin47.fa_assembly.RAST.CDS.1129 | -
ATP:dTMP phosphotransferase | ATP + H+ + dTMP <-> ADP + dTDP | cytosol | 2.7.4.9, 2.7.4.13, 2.7.4.12 | bin47.fa_assembly.RAST.CDS.163_mRNA and bin47.fa_assembly.RAST.CDS.163 | -
ATP:dTDP phosphotransferase | ATP + dTDP -> ADP + TTP | cytosol | 2.7.4.6 | - | -
dTTP:uridine 5'-phosphotransferase | Uridine + TTP -> H+ + UMP + dTDP | cytosol | 2.7.1.48 | bin47.fa_assembly.RAST.CDS.1091 and bin47.fa_assembly.RAST.CDS.1091_mRNA | -
dTTP:cytidine 5'-phosphotransferase | TTP + Cytidine -> CMP + H+ + dTDP | cytosol | 2.7.1.48 | bin47.fa_assembly.RAST.CDS.1091 and bin47.fa_assembly.RAST.CDS.1091_mRNA | -
ATP:cytidine 5'-phosphotransferase | ATP + Cytidine -> ADP + CMP + H+ | cytosol | 2.7.1.48, 2.7.1.213, 2.7.1.- | bin47.fa_assembly.RAST.CDS.1091 and bin47.fa_assembly.RAST.CDS.1091_mRNA | -
ATP:thymidine 5'-phosphotransferase | ATP + Thymidine -> ADP + H+ + dTMP | cytosol | 2.7.1.21 | bin47.fa_assembly.RAST.CDS.289 and bin47.fa_assembly.RAST.CDS.289_mRNA | -
GTP:uridine 5'-phosphotransferase | GTP + Uridine -> GDP + H+ + UMP | cytosol | 2.7.1.48 | bin47.fa_assembly.RAST.CDS.1091 and bin47.fa_assembly.RAST.CDS.1091_mRNA | -
ATP:uridine 5'-phosphotransferase | ATP + Uridine -> ADP + H+ + UMP | cytosol | 2.7.1.48 | bin47.fa_assembly.RAST.CDS.1091 and bin47.fa_assembly.RAST.CDS.1091_mRNA | -
ATP:CMP phosphotransferase | ATP + CMP + H+ -> ADP + CDP | cytosol | 2.7.4.14, 2.7.4.25 | - | -
ATP:CDP phosphotransferase | ATP + CDP -> ADP + CTP | cytosol | 2.7.4.6 | - | -
2'-Deoxyuridine 5'-triphosphate:oxydized-thioredoxin 2'-oxidoreductase | CTP + trdrd -> H2O + dCTP + trdox | cytosol | 1.17.4.2 | bin47.fa_assembly.RAST.CDS.375_mRNA and bin47.fa_assembly.RAST.CDS.374_mRNA and bin47.fa_assembly.RAST.CDS.375 and bin47.fa_assembly.RAST.CDS.374 | -
dCTP aminohydrolase | H2O + H+ + dCTP -> NH3 + dUTP | cytosol | 3.5.4.13 | bin47.fa_assembly.RAST.CDS.1130_mRNA and bin47.fa_assembly.RAST.CDS.1130 | -
NADPH:oxidized-thioredoxin oxidoreductase | NADPH + H+ + trdox <-> NADP + trdrd | cytosol | 1.8.1.9, 1.6.4.5 | bin47.fa_assembly.RAST.CDS.497_mRNA and bin47.fa_assembly.RAST.CDS.497 | -
2'-Deoxyuridine 5'-triphosphate:oxydized-thioredoxin 2'-oxidoreductase | UTP + trdrd -> H2O + dUTP + trdox | cytosol | 1.17.4.2 | bin47.fa_assembly.RAST.CDS.375_mRNA and bin47.fa_assembly.RAST.CDS.374_mRNA and bin47.fa_assembly.RAST.CDS.375 and bin47.fa_assembly.RAST.CDS.374 | -
CTP aminohydrolase | H2O + CTP + H+ -> NH3 + UTP | cytosol | 3.5.4.13 | bin47.fa_assembly.RAST.CDS.1130_mRNA and bin47.fa_assembly.RAST.CDS.1130 | -
UTP:uridine 5'-phosphotransferase | UTP + Uridine -> UDP + H+ + UMP | cytosol | 2.7.1.48 | bin47.fa_assembly.RAST.CDS.1091 and bin47.fa_assembly.RAST.CDS.1091_mRNA | -
UTP:cytidine 5'-phosphotransferase | UTP + Cytidine -> UDP + CMP + H+ | cytosol | 2.7.1.48 | bin47.fa_assembly.RAST.CDS.1091 and bin47.fa_assembly.RAST.CDS.1091_mRNA | -
UTP:ammonia ligase(ADP-forming) | ATP + NH3 + UTP -> ADP + Phosphate + CTP + 2 H+ | cytosol | 6.3.4.2 | - | -
Carbamoyl-phosphate:L-aspartate carbamoyltransferase | L-Aspartate + Carbamoylphosphate -> Phosphate + H+ + N-Carbamoyl-L-aspartate | cytosol | 2.1.3.2 | - | -
(S)-Dihydroorotate amidohydrolase | N-Carbamoyl-L-aspartate + H+ -> S-Dihydroorotate + H2O | cytosol | 3.5.2.3 | - | -
(S)-dihydroorotate:NAD+ oxidoreductase | NAD + S-Dihydroorotate -> NADH + H+ + Orotate | cytosol | 1.3.3.2, 1.3.1.14 | - | -
Orotidine-5'-phosphate:diphosphate phospho-alpha-D-ribosyl-transferase | Orotate + PRPP -> PPi + H+ + Orotidylic acid | cytosol | 2.4.2.10 | - | -
orotidine-5'-phosphate carboxy-lyase (UMP-forming) | Orotidylic acid + H+ -> CO2 + UMP | cytosol | 4.1.1.23 | - | -
ATP:UDP phosphotransferase | ATP + UDP -> ADP + UTP | cytosol | 2.7.4.6 | - | -

Genes: bin47.fa_assembly.RAST.CDS.1091, bin47.fa_assembly.RAST.CDS.1091_mRNA, bin47.fa_assembly.RAST.CDS.375_mRNA, bin47.fa_assembly.RAST.CDS.374_mRNA, bin47.fa_assembly.RAST.CDS.375, bin47.fa_assembly.RAST.CDS.374, bin47.fa_assembly.RAST.CDS.1023_mRNA, bin47.fa_assembly.RAST.CDS.1023, bin47.fa_assembly.RAST.CDS.289, bin47.fa_assembly.RAST.CDS.289_mRNA, bin47.fa_assembly.RAST.CDS.1130_mRNA, bin47.fa_assembly.RAST.CDS.1130, bin47.fa_assembly.RAST.CDS.163_mRNA, bin47.fa_assembly.RAST.CDS.163, bin47.fa_assembly.RAST.CDS.141, bin47.fa_assembly.RAST.CDS.572_mRNA, bin47.fa_assembly.RAST.CDS.572, bin47.fa_assembly.RAST.CDS.497_mRNA, bin47.fa_assembly.RAST.CDS.497, bin47.fa_assembly.RAST.CDS.1129_mRNA, bin47.fa_assembly.RAST.CDS.1129